Pathway: beta-Alanine metabolism - Enterobacter sp. DSM 30060
KEGG pathway ens00410
Organism: Enterobacter sp. DSM 30060 (Prokaryotes > Bacteria > Enterobacteria > Enterobacter)
The steps and any description are KEGG's general ones. This genome's genes are matched to them by orthology.
Class: Metabolism > Metabolism of other amino acids

Reactions
Propenoyl-CoA <=> 3-Hydroxypropionyl-CoA. 3-Hydroxypropionyl-CoA <=> Propenoyl-CoA + H2O (R03045, EC 4.2.1.17). Catalysed by enoyl-CoA hydratase: HWQ15_18955; 3-hydroxyacyl-CoA dehydrogenase / enoyl-CoA hydratase / 3-hydroxybutyryl-CoA epimerase: fadJ (HWQ15_01135); 3-hydroxyacyl-CoA dehydrogenase / enoyl-CoA hydratase / 3-hydroxybutyryl-CoA epimerase / enoyl-CoA isomerase: fadB (HWQ15_07120).
beta-Alanine <=> 3-Oxopropanoate. beta-Alanine + 2-Oxoglutarate <=> 3-Oxopropanoate + L-Glutamate (R00908, EC 2.6.1.19). Catalysed by 4-aminobutyrate aminotransferase: HWQ15_06545.
beta-Alanine => Pantothenate. ATP + (R)-Pantoate + beta-Alanine <=> AMP + Diphosphate + Pantothenate (R02473, EC 6.3.2.1). Catalysed by pantoate--beta-alanine ligase: panC (HWQ15_12345).
L-Aspartate => beta-Alanine. L-Aspartate <=> beta-Alanine + CO2 (R00489, EC 4.1.1.11). Catalysed by aspartate 1-decarboxylase: panD (HWQ15_12340).
4-Aminobutyraldehyde => 4-Aminobutanoate. 4-Aminobutyraldehyde + NAD+ + H2O <=> 4-Aminobutanoate + NADH + H+ (R02549, EC 1.2.1.19). Catalysed by aminobutyraldehyde dehydrogenase: patD (HWQ15_20130).
1,3-Diaminopropane => 3-Aminopropanal. 1,3-Diaminopropane + Oxygen + H2O <=> 3-Aminopropanal + Ammonia + Hydrogen peroxide (R03139, EC 1.4.3.21). Catalysed by primary-amine oxidase: tynA (HWQ15_18905).
